Model Exported from COBRA Toolbox (hongzhonglu/yeast_GEM_multi_omics_analysis): Transport [c, e]
Organism: Saccharomyces cerevisiae S288C
192 reactions and 85 genes.

reaction | equation | compartment | EC | gene rule | PMID
ATPase, cytosolic | ATP + H2O => ADP + H+ + phosphate | cytoplasm | - | (PMP1 [YCR024C-A] and PMP2 [YEL017C-A] and PMA1 [YGL008C]) or (PMP1 [YCR024C-A] and PMP2 [YEL017C-A] and PMA2 [YPL036W]) or YND1 [YER005W] | -
(R,R)-butanediol transport | (R,R)-2,3-butanediol (s_0035) <=> (R,R)-2,3-butanediol (s_0036) | cytoplasm | - | - | -
2-methylbutyl transport | 2-methylbutyl acetate (s_0172) => 2-methylbutyl acetate (s_0173) | cytoplasm | - | - | -
4-aminobutyrate transport | gamma-aminobutyrate (s_0736) + H+ (s_0796) => gamma-aminobutyrate (s_0734) + H+ (s_0794) | cytoplasm | - | UGA4 [YDL210W] or PUT4 [YOR348C] | -
5-formyltetrahydrofolic acid transport | 5-formyltetrahydrofolic acid (s_0320) <=> 5-formyltetrahydrofolic acid (s_0319) | cytoplasm | - | - | -
acetic ester transport | ethyl acetate (s_0685) => ethyl acetate (s_0686) | cytoplasm | - | - | -
adenine transport | adenine (s_0384) + H+ (s_0796) => adenine (s_0383) + H+ (s_0794) | cytoplasm | - | FCY2 [YER056C] or FCY21 [YER060W] or FCY22 [YER060W-A] | -
ammonia transport | ammonium (s_0420) <=> ammonium (s_0419) | cytoplasm | - | ATO3 [YDR384C] or MEP1 [YGR121C] or MEP2 [YNL142W] or MEP3 [YPR138C] | -
cytosine transport | cytosine (s_0546) + H+ (s_0796) => cytosine (s_0545) + H+ (s_0794) | cytoplasm | - | FCY2 [YER056C] or FCY21 [YER060W] or FCY22 [YER060W-A] or TPN1 [YGL186C] | -
D-fructose transport | D-fructose (s_0554) => D-fructose (s_0553) | cytoplasm | - | HXT15 [YDL245C] or HXT7 [YDR342C] or HXT6 [YDR343C] or HXT3 [YDR345C] or HXT13 [YEL069C] or HXT10 [YFL011W] or HXT4 [YHR092C] or HXT1 [YHR094C] or HXT5 [YHR096C] or HXT8 [YJL214W] or HXT9 [YJL219W] or HXT16 [YJR158W] or HXT2 [YMR011W] or HXT17 [YNR072W] or HXT11 [YOL156W] | -
D-mannose transport | D-mannose (s_0572) + H+ (s_0796) => D-mannose (s_0571) + H+ (s_0794) | cytoplasm | - | HXT15 [YDL245C] or HXT7 [YDR342C] or HXT1 [YHR094C] or HXT6 [YDR343C] or HXT3 [YDR345C] or HXT13 [YEL069C] or HXT10 [YFL011W] or HXT5 [YHR096C] or HXT8 [YJL214W] or HXT9 [YJL219W] or HXT16 [YJR158W] or HXT17 [YNR072W] or HXT11 [YOL156W] | -
folic acid transport | folate (s_0720) <=> folate (s_0719) | cytoplasm | - | - | -
glucose transport | D-glucose (s_0565) => D-glucose (s_0563) | cytoplasm | - | HXT15 [YDL245C] or MPH2 [YDL247W] or HXT7 [YDR342C] or HXT6 [YDR343C] or HXT3 [YDR345C] or STL1 [YDR536W] or HXT13 [YEL069C] or HXT10 [YFL011W] or HXT4 [YHR092C] or HXT1 [YHR094C] or HXT5 [YHR096C] or HXT8 [YJL214W] or HXT9 [YJL219W] or HXT16 [YJR158W] or MPH3 [YJR160C] or GAL2 [YLR081W] or HXT2 [YMR011W] or HXT17 [YNR072W] or HXT11 [YOL156W] or CIN10 [YDR387C] | -
glycerol transport via channel | glycerol (s_0765) => glycerol (s_0766) | cytoplasm | - | AQY3 [YFL054C] or FPS1 [YLL043W] | -
glycine transport | H+ (s_0796) + L-glycine (s_1004) <=> H+ (s_0794) + L-glycine (s_1003) | cytoplasm | - | AGP1 [YCL025C] or GAP1 [YKR039W] or TAT2 [YOL020W] or PUT4 [YOR348C] or DIP5 [YPL265W] | -
guanine transport | guanine (s_0788) + H+ (s_0796) <=> guanine (s_0787) + H+ (s_0794) | cytoplasm | - | FCY2 [YER056C] or FCY21 [YER060W] or FCY22 [YER060W-A] | -
iron (II) transport | iron(2+) (s_0925) => iron(2+) (s_0924) | cytoplasm | - | FET4 [YMR319C] or FET3 [YMR058W] | -
isoamyl acetate transport | isoamyl acetate (s_0927) => isoamyl acetate (s_0928) | cytoplasm | - | - | -
isobutyl acetate transport | isobutyl acetate (s_0935) => isobutyl acetate (s_0936) | cytoplasm | - | - | -
L-alanine transport | H+ (s_0796) + L-alanine (s_0956) <=> H+ (s_0794) + L-alanine (s_0955) | cytoplasm | - | AGP1 [YCL025C] or GAP1 [YKR039W] or PUT4 [YOR348C] or DIP5 [YPL265W] | -
L-arganine transport | H+ (s_0796) + L-arginine (s_0966) <=> H+ (s_0794) + L-arginine (s_0965) | cytoplasm | - | CAN1 [YEL063C] or GAP1 [YKR039W] or ALP1 [YNL270C] | -
L-asparagine transport | H+ (s_0796) + L-asparagine (s_0970) <=> H+ (s_0794) + L-asparagine (s_0969) | cytoplasm | - | AGP1 [YCL025C] or GNP1 [YDR508C] or GAP1 [YKR039W] or DIP5 [YPL265W] | -
L-aspartate transport | H+ (s_0796) + L-aspartate (s_0974) <=> H+ (s_0794) + L-aspartate (s_0973) | cytoplasm | - | AGP3 [YFL055W] or GAP1 [YKR039W] or DIP5 [YPL265W] | -
L-cystine transport | H+ (s_0796) + L-cysteine (s_0982) <=> H+ (s_0794) + L-cysteine (s_0981) | cytoplasm | - | BAP2 [YBR068C] or TAT1 [YBR069C] or AGP1 [YCL025C] or BAP3 [YDR046C] or GNP1 [YDR508C] or GAP1 [YKR039W] or TAT2 [YOL020W] | -
L-glutamate transport | H+ (s_0796) + L-glutamate (s_0992) <=> H+ (s_0794) + L-glutamate (s_0991) | cytoplasm | - | AGP1 [YCL025C] or AGP3 [YFL055W] or GAP1 [YKR039W] or DIP5 [YPL265W] | -
L-glutamine transport | H+ (s_0796) + L-glutamine (s_1000) <=> H+ (s_0794) + L-glutamine (s_0999) | cytoplasm | - | AGP1 [YCL025C] or GNP1 [YDR508C] or GAP1 [YKR039W] or DIP5 [YPL265W] | -
L-histidine transport | H+ (s_0796) + L-histidine (s_1007) <=> H+ (s_0794) + L-histidine (s_1006) | cytoplasm | - | TAT1 [YBR069C] or HIP1 [YGR191W] or GAP1 [YKR039W] | -
L-isoleucine transport | H+ (s_0796) + L-isoleucine (s_1017) <=> H+ (s_0794) + L-isoleucine (s_1016) | cytoplasm | - | BAP2 [YBR068C] or TAT1 [YBR069C] or AGP1 [YCL025C] or BAP3 [YDR046C] or GAP1 [YKR039W] | -
L-leucine transport | H+ (s_0796) + L-leucine (s_1022) <=> H+ (s_0794) + L-leucine (s_1021) | cytoplasm | - | BAP2 [YBR068C] or TAT1 [YBR069C] or AGP1 [YCL025C] or BAP3 [YDR046C] or GNP1 [YDR508C] or GAP1 [YKR039W] | -
L-methionine transport | H+ (s_0796) + L-methionine (s_1030) <=> H+ (s_0794) + L-methionine (s_1029) | cytoplasm | - | BAP2 [YBR068C] or AGP1 [YCL025C] or BAP3 [YDR046C] or GNP1 [YDR508C] or MUP1 [YGR055W] or MUP3 [YHL036W] or GAP1 [YKR039W] | -
L-phenylalanine transport | H+ (s_0796) + L-phenylalanine (s_1033) <=> H+ (s_0794) + L-phenylalanine (s_1032) | cytoplasm | - | BAP2 [YBR068C] or AGP1 [YCL025C] or BAP3 [YDR046C] or GAP1 [YKR039W] or TAT2 [YOL020W] | -
L-proline transport | H+ (s_0796) + L-proline (s_1036) <=> H+ (s_0794) + L-proline (s_1035) | cytoplasm | - | GAP1 [YKR039W] or PUT4 [YOR348C] | -
L-serine transport | H+ (s_0796) + L-serine (s_1041) <=> H+ (s_0794) + L-serine (s_1039) | cytoplasm | - | AGP1 [YCL025C] or GNP1 [YDR508C] or AGP3 [YFL055W] or GAP1 [YKR039W] or DIP5 [YPL265W] or TMS1 [YDR105C] | -
L-threonine transport | H+ (s_0796) + L-threonine (s_1046) <=> H+ (s_0794) + L-threonine (s_1045) | cytoplasm | - | AGP1 [YCL025C] or GNP1 [YDR508C] or GAP1 [YKR039W] | -
L-tryptophan transport | H+ (s_0796) + L-tryptophan (s_1049) <=> H+ (s_0794) + L-tryptophan (s_1048) | cytoplasm | - | BAP2 [YBR068C] or TAT1 [YBR069C] or BAP3 [YDR046C] or GAP1 [YKR039W] or TAT2 [YOL020W] | -
L-tyrosine transport | H+ (s_0796) + L-tyrosine (s_1052) <=> H+ (s_0794) + L-tyrosine (s_1051) | cytoplasm | - | BAP2 [YBR068C] or TAT1 [YBR069C] or AGP1 [YCL025C] or BAP3 [YDR046C] or GAP1 [YKR039W] or TAT2 [YOL020W] | -
L-valine transport | H+ (s_0796) + L-valine (s_1057) <=> H+ (s_0794) + L-valine (s_1056) | cytoplasm | - | BAP2 [YBR068C] or TAT1 [YBR069C] or AGP1 [YCL025C] or BAP3 [YDR046C] or GAP1 [YKR039W] | -
phenethyl acetate transport | phenethyl acetate (s_1316) => phenethyl acetate (s_1317) | cytoplasm | - | - | -
phosphate transport | H+ (s_0796) + phosphate (s_1324) <=> H+ (s_0794) + phosphate (s_1322) | cytoplasm | - | PHO89 [YBR296C] or PHO87 [YCR037C] or PHO90 [YJL198W] or PHO84 [YML123C] or PHO91 [YNR013C] | -
potassium transport | H+ (s_0796) + potassium (s_1374) <=> H+ (s_0794) + potassium (s_1373) | cytoplasm | - | NHX1 [YDR456W] or TRK1 [YJL129C] | -
putrescine transport | H+ (s_0794) + putrescine (s_1390) <=> H+ (s_0796) + putrescine (s_1389) | cytoplasm | - | TPO1 [YLL028W] or TPO4 [YOR273C] | -
sodium proton antiporter | H+ (s_0796) + sodium (s_1437) <=> H+ (s_0794) + sodium (s_1438) | cytoplasm | - | NHX1 [YDR456W] or NHA1 [YLR138W] | -
spermidine transport | H+ (s_0794) + spermidine (s_1440) <=> H+ (s_0796) + spermidine (s_1439) | cytoplasm | - | AGP2 [YBR132C] or DUR3 [YHL016C] or GAP1 [YKR039W] or TPO1 [YLL028W] or TPO4 [YOR273C] or SAM3 [YPL274W] | -
spermine transport | H+ (s_0794) + spermine (s_1443) <=> H+ (s_0796) + spermine (s_1442) | cytoplasm | - | TPO2 [YGR138C] or TPO1 [YLL028W] or TPO4 [YOR273C] or TPO3 [YPR156C] | -
sulfate uniport | sulphate (s_1468) => sulphate (s_1467) | cytoplasm | - | SUL1 [YBR294W] or SUL2 [YLR092W] | -
taurine transport | taurine (s_1471) <=> taurine (s_1472) | cytoplasm | - | - | -
urea transport | 2 H+ (s_0796) + urea (s_1553) <=> 2 H+ (s_0794) + urea (s_1552) | cytoplasm | - | DUR3 [YHL016C] | -
water diffusion | H2O (s_0805) <=> H2O (s_0803) | cytoplasm | - | AQY2 [YLL052C] or AQY1 [YPR192W] | -
2-isopropylmalate transport | 2-isopropylmalate (s_0162) <=> 2-isopropylmalate (s_0163) | cytoplasm | - | - | -
2-methyl-1-butanol transport | 2-methylbutanol (s_0169) <=> 2-methylbutanol (s_0170) | cytoplasm | - | - | -
2-methylbutanal transport | 2-methylbutanal (s_0166) <=> 2-methylbutanal (s_0167) | cytoplasm | - | - | -
2-methylpropanal transport | isobutyraldehyde (s_0937) <=> isobutyraldehyde (s_0938) | cytoplasm | - | - | -
2-phenylethanol transport | 2-phenylethanol (s_0186) <=> 2-phenylethanol (s_0185) | cytoplasm | - | - | -
3-methyl-oxopentanoate trasport | (S)-3-methyl-2-oxopentanoate (s_0058) <=> (S)-3-methyl-2-oxopentanoate (s_0056) | cytoplasm | - | - | -
3-methylbutanal transport | 3-methylbutanal (s_0234) <=> 3-methylbutanal (s_0235) | cytoplasm | - | - | -
4-aminobenzoate transport | 4-aminobenzoate (s_0271) <=> 4-aminobenzoate (s_0272) | cytoplasm | - | - | -
7,8-diaminononanoate transport | 7,8-diaminononanoate (s_0342) <=> 7,8-diaminononanoate (s_0341) | cytoplasm | - | - | -
acetaldehyde transport | acetaldehyde (s_0360) <=> acetaldehyde (s_0359) | cytoplasm | - | - | -
citrate transport | citrate (s_0523) <=> citrate (s_0522) | cytoplasm | - | - | -
CO2 transport | carbon dioxide (s_0456) <=> carbon dioxide (s_0458) | cytoplasm | - | - | -
D-glucosamine 6-phosphate uniport | alpha-D-glucosamine 6-phosphate (s_0413) <=> alpha-D-glucosamine 6-phosphate (s_0412) | cytoplasm | - | - | -
deoxyadenosine transport | 2'-deoxyadenosine (s_0133) => 2'-deoxyadenosine (s_0132) | cytoplasm | - | - | -
deoxycytidine transport | deoxycytidine (s_0611) => deoxycytidine (s_0610) | cytoplasm | - | - | -
deoxyguanosine transport | 2'-deoxyguanosine (s_0135) => 2'-deoxyguanosine (s_0134) | cytoplasm | - | - | -
deoxyinosine transport | 2'-deoxyinosine (s_0137) => 2'-deoxyinosine (s_0136) | cytoplasm | - | - | -
dTTP uniport | dTTP (s_0651) <=> dTTP (s_0650) | cytoplasm | - | - | -
ethanol transport | ethanol (s_0680) <=> ethanol (s_0681) | cytoplasm | - | - | -
myristate (n-C14:0) transport | myristate (s_1163) <=> myristate (s_1161) | cytoplasm | - | - | -
formate transport | fumarate (s_0726) <=> fumarate (s_0725) | cytoplasm | - | - | -
glycoaldehyde transport | glycolaldehyde (s_0776) <=> glycolaldehyde (s_0775) | cytoplasm | - | - | -
guanosine transport | guanosine (s_0791) => guanosine (s_0790) | cytoplasm | - | - | -
H+ diffusion | H+ (s_0796) => H+ (s_0794) | cytoplasm | - | - | -
hypoxanthine transport | hypoxanthine (s_0844) <=> hypoxanthine (s_0843) | cytoplasm | - | - | -
indole-3-acetaldehyde transport | indol-3-ylacetaldehyde (s_0850) <=> indol-3-ylacetaldehyde (s_0851) | cytoplasm | - | - | -
inosine transport | inosine (s_0857) => inosine (s_0856) | cytoplasm | - | - | -
isoamyl alcohol transport | isoamylol (s_0929) <=> isoamylol (s_0930) | cytoplasm | - | - | -
isobutyl alcohol transport | isobutanol (s_0932) <=> isobutanol (s_0933) | cytoplasm | - | - | -
L-arabinitol transport | L-arabinitol (s_0962) <=> L-arabinitol (s_0961) | cytoplasm | - | - | -
L-homoserine transport | L-homoserine (s_1015) <=> L-homoserine (s_1014) | cytoplasm | - | - | -
L-malate transport | (S)-malate (s_0067) <=> (S)-malate (s_0066) | cytoplasm | - | - | -
alpha-ketoglutarate/malate transporter | (S)-malate (s_0067) + 2-oxoglutarate (s_0180) <=> (S)-malate (s_0066) + 2-oxoglutarate (s_0181) | cytoplasm | - | - | -
2-oxoglutarate transport | 2-oxoglutarate (s_0181) <=> 2-oxoglutarate (s_0180) | cytoplasm | - | - | -
L-sorbose transport | L-sorbose (s_1044) <=> L-sorbose (s_1043) | cytoplasm | - | HXT15 [YDL245C] or HXT7 [YDR342C] or HXT6 [YDR343C] or HXT3 [YDR345C] or HXT13 [YEL069C] or HXT10 [YFL011W] or HXT4 [YHR092C] or HXT5 [YHR096C] or HXT8 [YJL214W] or HXT9 [YJL219W] or HXT16 [YJR158W] or HXT17 [YNR072W] or HXT11 [YOL156W] | -
NMN transport | NMN (s_1225) => NMN (s_1224) | cytoplasm | - | - | -
O2 transport | oxygen (s_1277) <=> oxygen (s_1275) | cytoplasm | - | - | -
oxaloacetate transport | oxaloacetate (s_1271) <=> oxaloacetate (s_1272) | cytoplasm | - | - | -
PAP uniport | adenosine 3',5'-bismonophosphate (s_0391) <=> adenosine 3',5'-bismonophosphate (s_0390) | cytoplasm | - | - | -
phenylacetaldehyde transport | phenylacetaldehyde (s_1318) <=> phenylacetaldehyde (s_1319) | cytoplasm | - | - | -
succinate transport | succinate (s_1459) <=> succinate (s_1458) | cytoplasm | - | - | -
thymidine transport | thymidine (s_1494) <=> thymidine (s_1493) | cytoplasm | - | - | -
tryptophol transport | tryptophol (s_1529) <=> tryptophol (s_1530) | cytoplasm | - | - | -
xanthine transport | 9H-xanthine (s_0358) <=> 9H-xanthine (s_0357) | cytoplasm | - | - | -
xanthosine transport | xanthosine (s_1564) => xanthosine (s_1563) | cytoplasm | - | - | -
xylitol transport | xylitol (s_1567) <=> xylitol (s_1566) | cytoplasm | - | HXT15 [YDL245C] or FPS1 [YLL043W] | -
14-demethyllanosterol transport | 14-demethyllanosterol (s_2766) <=> 14-demethyllanosterol (s_0122) | cytoplasm | - | - | -
ergosta-5,7,22,24(28)-tetraen-3beta-ol transport | ergosta-5,7,22,24(28)-tetraen-3beta-ol (s_2768) <=> ergosta-5,7,22,24(28)-tetraen-3beta-ol (s_0662) | cytoplasm | - | - | -
octanoate (n-C8:0) transport | octanoate (s_1250) <=> octanoate (s_1248) | cytoplasm | - | - | -
decanoate (n-C10:0) transport | decanoate (s_0597) <=> decanoate (s_0595) | cytoplasm | - | - | -
Sodium transport ATPase 5 (EC 3.6.3.7) | ATP + H2O + sodium => ADP + H+ + phosphate + sodium | cytoplasm | - | ENA5 [YDR038C] or ENA2 [YDR039C] or ENA1 [YDR040C] | -
Broad-range acid phosphatase DET1 (EC 3.1.3.-) (Decreased ergosterol transport protein 1) | ATP + H2O + sterols <=> ADP + H+ + phosphate + sterols | cytoplasm | - | DET1 [YDR051C] or YOL075C | -
Protein PNS1 (pH nine-sensitive protein 1) | choline (s_0512) <=> choline (s_0513) | cytoplasm | - | PNS1 [YOR161C] | -
glycerol 2-phosphate(2-) transport | glycerol 2-phosphate(2-) (s_4063) <=> glycerol 2-phosphate(2-) (s_4062) | cytoplasm | - | - | -
L-Threonine phosphate transport in via proton symport | H+ (s_0796) + O-phospho-L-threonine (s_4065) <=> H+ (s_0794) + O-phospho-L-threonine (s_4064) | cytoplasm | - | - | -
Guanosine transport via proton symport | H+ (s_0796) + guanosine 2'-monophosphate (s_4067) <=> H+ (s_0794) + guanosine 2'-monophosphate (s_4066) | cytoplasm | - | - | -
Guanosine transport via proton symport(for 3'-GMP) | H+ (s_0796) + 3'-GMP (s_4069) <=> H+ (s_0794) + 3'-GMP (s_4068) | cytoplasm | - | - | -
2-Phosphoglycolate transport in/out via proton symport | H+ (s_0796) + 2-phosphoglycolate (s_4070) <=> H+ (s_0794) + 2-phosphoglycolate (s_4071) | cytoplasm | - | - | -
cysteamine S-phosphate transport via proton symport | cysteamine S-phosphate (s_4075) <=> cysteamine S-phosphate (s_4072) | cytoplasm | - | - | -
2-aminobutyrate transport | H+ (s_0796) + 2-aminobutanoate (s_4080) <=> H+ (s_0794) + 2-aminobutanoate (s_4079) | cytoplasm | - | - | -
Uridine 2'-phosphate transport in via proton symport | H+ (s_0796) + uridine 2'-phosphate (s_4082) <=> H+ (s_0794) + uridine 2'-phosphate (s_4081) | cytoplasm | - | - | -
3'-UMP transport in via proton symport | H+ (s_0796) + 3'-UMP (s_4084) <=> H+ (s_0794) + 3'-UMP (s_4083) | cytoplasm | - | - | -
N-phosphocreatine transport | H+ (s_0796) + N-phosphocreatine (s_4090) <=> H+ (s_0794) + N-phosphocreatine (s_4088) | cytoplasm | - | - | -
creatinine transport | H+ (s_0796) + creatinine (s_4091) <=> H+ (s_0794) + creatinine (s_4089) | cytoplasm | - | - | -
L-arginine phosphate transport in/out via proton symport | H+ (s_0796) + N(omega)-phospho-L-arginine (s_4093) <=> H+ (s_0794) + N(omega)-phospho-L-arginine (s_4092) | cytoplasm | - | - | -
Tripolyphosphate transport in via proton symport | H+ (s_0796) + triphosphate (s_4099) <=> H+ (s_0794) + triphosphate (s_4098) | cytoplasm | - | - | -
Cytidine- 2'- Monophosphate transport in via proton symport | H+ (s_0796) + cytidine 2'-phosphate (s_4101) <=> H+ (s_0794) + cytidine 2'-phosphate (s_4100) | cytoplasm | - | - | -
2',3'-Cyclic UMP transport in via proton symport | H+ (s_0796) + 2',3'-cyclic UMP (s_4103) <=> H+ (s_0794) + 2',3'-cyclic UMP (s_4102) | cytoplasm | - | - | -
3-Sulfino-L-alanine transport via proton antiport | H+ (s_0796) + 3-sulfino-L-alanine (s_4105) <=> H+ (s_0794) + 3-sulfino-L-alanine (s_4104) | cytoplasm | - | - | -
3AMP transport via diffusion (extracellular to periplasm) | 3'-AMP (s_4107) <=> 3'-AMP (s_4106) | cytoplasm | - | - | -
Palatinose transport in via proton symport | H+ (s_0796) + 6-O-alpha-D-glucopyranosyl-D-fructofuranose (s_4109) <=> H+ (s_0794) + 6-O-alpha-D-glucopyranosyl-D-fructofuranose (s_4108) | cytoplasm | - | - | -
Acetylcysteine transport via proton symport | H+ (s_0796) + N-acetyl-L-cysteine (s_4111) <=> H+ (s_0794) + N-acetyl-L-cysteine (s_4110) | cytoplasm | - | - | -
etrathionate transport via diffusion | tetrathionate (s_4114) <=> tetrathionate (s_4112) | cytoplasm | - | - | -
5-Dehydro-D-gluconate transport via proton symport | H+ (s_0796) + 5-dehydro-D-gluconate (s_4118) <=> H+ (s_0794) + 5-dehydro-D-gluconate (s_4117) | cytoplasm | - | - | -
2',3'-Cyclic CMP transport in via proton symport | H+ (s_0796) + 2',3'-cyclic CMP (s_4127) <=> H+ (s_0794) + 2',3'-cyclic CMP (s_4126) | cytoplasm | - | - | -
Methanol diffusion | methanol (s_4123) => methanol (s_4124) | cytoplasm | - | - | -
alpha-Methyl-D-glucoside transport via proton symport | H+ (s_0796) + methyl alpha-D-glucopyranoside (s_4125) <=> H+ (s_0794) + methyl alpha-D-glucopyranoside (s_4122) | cytoplasm | - | - | -
D-tagatose uptake via diffusion | D-tagatose (s_4130) <=> D-tagatose (s_4128) | cytoplasm | - | HXT15 [YDL245C] or HXT7 [YDR342C] or HXT6 [YDR343C] or HXT3 [YDR345C] or HXT13 [YEL069C] or HXT10 [YFL011W] or HXT4 [YHR092C] or HXT1 [YHR094C] or HXT5 [YHR096C] or HXT8 [YJL214W] or HXT9 [YJL219W] or HXT16 [YJR158W] or HXT2 [YMR011W] or HXT17 [YNR072W] or HXT11 [YOL156W] | -
glycerol 1-phosphate transport | glycerol 1-phosphate (s_4049) <=> glycerol 1-phosphate (s_4048) | cytoplasm | - | - | -
D-O-Phosphoserine transport in/out via proton symport | H+ (s_0796) + O-phosphonatooxy-D-serine(2-) (s_4078) <=> H+ (s_0794) + O-phosphonatooxy-D-serine(2-) (s_4077) | cytoplasm | - | - | -
L-Cysteate transport via proton symport | H+ (s_0796) + L-cysteate (s_4139) <=> H+ (s_0794) + L-cysteate (s_4138) | cytoplasm | - | - | -
2-Hydroxyethanesulfonate transport via proton symport | H+ (s_0796) + 2-hydroxyethane-1-sulfonate (s_4116) <=> H+ (s_0794) + 2-hydroxyethane-1-sulfonate (s_4115) | cytoplasm | - | - | -
3-Oxalomalate transport via proton symport | H+ (s_0796) + 3-oxalomalate(3-) (s_4137) <=> H+ (s_0794) + 3-oxalomalate(3-) (s_4136) | cytoplasm | - | - | -
N-Acetylmethionine transport via proton symport | H+ (s_0796) + N(alpha)-acetyl-L-methionine (s_4135) <=> H+ (s_0794) + N(alpha)-acetyl-L-methionine (s_4134) | cytoplasm | - | - | -
Phosphotyrosine transport via proton symport | H+ (s_0796) + O(4)-phospho-L-tyrosine (s_4097) <=> H+ (s_0794) + O(4)-phospho-L-tyrosine (s_4096) | cytoplasm | - | - | -
thymidine 3-monophosphate transport | thymidine 3'-monophosphate (s_4045) <=> thymidine 3'-monophosphate (s_4044) | cytoplasm | - | - | -
thymidine 5-monophosphate transport | thymidine 5'-monophosphate (s_4047) <=> thymidine 5'-monophosphate (s_4046) | cytoplasm | - | - | -
23cGMP transport via diffusion (extracellular to periplasm) | 2',3'-cyclic GMP (s_4095) <=> 2',3'-cyclic GMP (s_4094) | cytoplasm | - | - | -
D-Glycerate 2-phosphate transport in/out via proton symport | H+ (s_0796) + 2-phospho-D-glyceric acid (s_4141) <=> 2-phospho-D-glyceric acid (s_0188) + H+ (s_0794) | cytoplasm | - | - | -
3-Phospho-D-glycerate transport in/out via proton symport | H+ (s_0796) + 3-phosphonato-D-glycerate(3-) (s_4142) <=> 3-phosphonato-D-glycerate(3-) (s_0260) + H+ (s_0794) | cytoplasm | - | - | -
D-glucose 1-phosphate transport via diffusion | D-glucose 1-phosphate (s_4145) <=> D-glucose 1-phosphate (s_0567) | cytoplasm | - | - | -
carbamoyl phosphate nuclear transport via diffusion | carbamoyl phosphate (s_4146) <=> carbamoyl phosphate (s_0455) | cytoplasm | - | - | -
O-Phospho-L-serine transport in via proton symport | H+ (s_0796) + 3-phospho-serine (s_4147) <=> 3-phospho-serine (s_0259) + H+ (s_0794) | cytoplasm | - | - | -
GMP transport via proton symport | H+ (s_0796) + GMP (s_4148) <=> GMP (s_0782) + H+ (s_0794) | cytoplasm | - | - | -
myo-inositol phosphate transport via diffusion (extracellular to periplasm) | myo-inositol hexakisphosphate (s_4149) <=> myo-inositol hexakisphosphate (s_1158) | cytoplasm | - | - | -
D-glucose 6-phosphate transport | D-glucose 6-phosphate (s_4150) <=> D-glucose 6-phosphate (s_0568) | cytoplasm | - | - | -
UMP transport | UMP (s_4151) <=> UMP (s_1545) | cytoplasm | - | - | -
Phosphoenolpyruvate transport in via proton symport | H+ (s_0796) + phosphoenolpyruvate (s_4152) <=> H+ (s_0794) + phosphoenolpyruvate (s_1360) | cytoplasm | - | - | -
Mannose 6-phosphate transport via diffusion (extracellular to periplasm) | D-mannose 6-phosphate (s_4153) <=> D-mannose 6-phosphate (s_0574) | cytoplasm | - | - | -
O-Phosphoryl-Ethanolamine transport in via proton symport | H+ (s_0796) + O-phosphoethanolamine (s_4154) <=> H+ (s_0794) + O-phosphoethanolamine (s_1239) | cytoplasm | - | DNF2 [YDR093W] | -
6-Phospho-D-gluconate transport in/out via proton symport | H+ (s_0796) + 6-phospho-D-gluconate (s_4155) <=> 6-phospho-D-gluconate (s_0340) + H+ (s_0794) | cytoplasm | - | - | -
MAN1P transport in/out via proton symport | H+ (s_0796) + D-mannose 1-phosphate (s_4156) <=> D-mannose 1-phosphate (s_0573) + H+ (s_0794) | cytoplasm | - | - | -
Pyrophosphate transport in via proton symport | 2 H+ (s_0796) + diphosphate (s_4157) <=> diphosphate (s_0633) + 2 H+ (s_0794) | cytoplasm | - | - | -
Choline phosphate intracellular transport | choline phosphate (s_4158) <=> choline phosphate (s_0514) | cytoplasm | - | - | -
thiosulfate transport | thiosulfate (s_4159) <=> thiosulfate (s_4113) | cytoplasm | - | - | -
AMP transport in/out via proton symport | H+ (s_0796) + AMP (s_4160) <=> AMP (s_0423) + H+ (s_0794) | cytoplasm | - | - | -
23cAMP transport via diffusion (extracellular to periplasm) | 2',3'-cyclic AMP (s_4161) <=> 2',3'-cyclic AMP (s_0131) | cytoplasm | - | - | -
Adenosine- 2'-Monophosphate transport in via proton symport | H+ (s_0796) + adenosine 2'-phosphate (s_4162) <=> adenosine 2'-phosphate (s_0389) + H+ (s_0794) | cytoplasm | - | - | -
CMP transport in/out via proton symport | H+ (s_0796) + CMP (s_4163) <=> CMP (s_0526) + H+ (s_0794) | cytoplasm | - | - | -
D-glucosamine transport via diffusion (extracellular to periplasm) | D-Glucosamine (s_4164) <=> D-Glucosamine (s_3953) | cytoplasm | - | - | -
Dihydroxyacetone transport via facilitated diffusion | glycerone (s_4167) <=> glycerone (s_0771) | cytoplasm | - | - | -
N-acetyl-L-glutamate transport | N-acetyl-L-glutamate (s_4172) <=> N-acetyl-L-glutamate (s_4173) | cytoplasm | - | - | -
Lipoamide transport via proton symport | H+ (s_0796) + lipoamide (s_4174) <=> H+ (s_0794) + lipoamide (s_4175) | cytoplasm | - | - | -
L-methionine S-oxide transport via diffusion (extracellular) | L-Methionine S-oxide (s_4176) <=> L-Methionine S-oxide (s_3837) | cytoplasm | - | - | -
Cysteamine transport via proton antiport | H+ (s_0796) + cysteamine (s_4074) <=> H+ (s_0794) + cysteamine (s_4073) | cytoplasm | - | - | -
Ca(2+) transport | H+ (s_0796) + Ca(2+) (s_4199) <=> H+ (s_0794) + Ca(2+) (s_3880) | cytoplasm | - | SMF1 [YOL122C] | -
chloride transport | chloride (s_4200) <=> chloride (s_3778) | cytoplasm | - | BOR1 [YNL275W] | -
Cu2(+) transport | H+ (s_0796) + Cu2(+) (s_4201) <=> H+ (s_0794) + Cu2(+) (s_4019) | cytoplasm | - | SMF1 [YOL122C] | -
Mn(2+) transport | H+ (s_0796) + Mn(2+) (s_4202) <=> H+ (s_0794) + Mn(2+) (s_3801) | cytoplasm | - | ALR1 [YOL130W] | -
Zn(2+) transport | H+ (s_0796) + Zn(2+) (s_4203) <=> H+ (s_0794) + Zn(2+) (s_3822) | cytoplasm | - | ZRT1 [YGL255W] or ZRT2 [YLR130C] | -
Mg(2+) transport | H+ (s_0796) + Mg(2+) (s_4204) <=> H+ (s_0794) + Mg(2+) (s_4013) | cytoplasm | - | HIP1 [YGR191W] or ALR1 [YOL130W] | -
ethyl hexanoate transport | ethyl hexanoate (s_4221) <=> ethyl hexanoate (s_4226) | cytoplasm | - | - | -
ethyl octanoate transport | ethyl octanoate (s_4222) <=> ethyl octanoate (s_4227) | cytoplasm | - | - | -
ethyl butanoate transport | ethyl butanoate (s_4223) <=> ethyl butanoate (s_4228) | cytoplasm | - | - | -
hexyl acetate transport | hexyl acetate (s_4224) => hexyl acetate (s_4229) | cytoplasm | - | - | -
ethyl decanoate transport | ethyl decanoate (s_4225) => ethyl decanoate (s_4230) | cytoplasm | - | - | -
propanal transport, cytosol | propanal (s_4232) <=> propanal (s_4236) | cytoplasm | - | - | -
1-propyl alcohol transport, cytosol | propanol (s_4233) <=> propanol (s_4237) | cytoplasm | - | - | -
methional transport, cytosol | methional (s_4238) <=> methional (s_4242) | cytoplasm | - | - | -
methionol transport, cytosol | methionol (s_4239) <=> methionol (s_4243) | cytoplasm | - | - | -
(4-hydroxyphenyl)acetaldehyde transport, cytosol | (4-hydroxyphenyl)acetaldehyde (s_4244) <=> (4-hydroxyphenyl)acetaldehyde (s_4248) | cytoplasm | - | - | -
tyrosol transport, cytosol | tyrosol (s_4245) <=> tyrosol (s_4249) | cytoplasm | - | - | -
tyrosyl acetate transport | tyrosyl acetate (s_4254) => tyrosyl acetate (s_4255) | cytoplasm | - | - | -
methionyl acetate transport | methionyl acetate (s_4256) => methionyl acetate (s_4257) | cytoplasm | - | - | -
propyl acetate transport | propyl acetate (s_4258) => propyl acetate (s_4259) | cytoplasm | - | - | -
ethyl-(2S)-lactate transport | ethyl (2S)-lactate (s_4271) <=> ethyl (2S)-lactate (s_4270) | cytoplasm | - | - | -
ethyl-(2R)-lactate transport | ethyl (2R)-lactate (s_4273) <=> ethyl (2R)-lactate (s_4272) | cytoplasm | - | - | -
diethyl-succinate transport | diethyl succinate (s_4274) <=> diethyl succinate (s_4275) | cytoplasm | - | - | -
monoethyl-succinate transport | monoethyl succinate (s_4276) <=> monoethyl succinate (s_4277) | cytoplasm | - | - | -
ethyl-benzoate transport | ethyl benzoate (s_4278) <=> ethyl benzoate (s_4279) | cytoplasm | - | - | -
ethyl-pyruvate transport | ethyl pyruvate (s_4280) <=> ethyl pyruvate (s_4281) | cytoplasm | - | - | -
benzyl-acetate transport | benzyl acetate (s_4288) <=> benzyl acetate (s_4289) | cytoplasm | - | - | -
ethyl-isobutyrate transport | ethyl isobutyrate (s_4286) <=> ethyl isobutyrate (s_4287) | cytoplasm | - | - | -
ethyl-2-methylbutyrate transport | ethyl 2-methylbutyrate (s_4283) <=> ethyl 2-methylbutyrate (s_4284) | cytoplasm | - | - | -

Genes: PMP1, PMP2, PMA1, PMA2, YND1, UGA4, PUT4, FCY2, FCY21, FCY22, ATO3, MEP1, MEP2, MEP3, TPN1, HXT15, HXT7, HXT6, HXT3, HXT13, HXT10, HXT4, HXT1, HXT5, HXT8, HXT9, HXT16, HXT2, HXT17, HXT11, MPH2, STL1, MPH3, GAL2, CIN10, AQY3, FPS1, AGP1, GAP1, TAT2, DIP5, FET4, FET3, CAN1, ALP1, GNP1, AGP3, BAP2, TAT1, BAP3, HIP1, MUP1, MUP3, TMS1, PHO89, PHO87, PHO90, PHO84, PHO91, NHX1, TRK1, TPO1, TPO4, NHA1, AGP2, DUR3, SAM3, TPO2, TPO3, SUL1, SUL2, AQY2, AQY1, ENA5, ENA2, ENA1, DET1, YOL075C, PNS1, DNF2, SMF1, BOR1, ALR1, ZRT1, ZRT2